Metabolic pathways - Campylobacter fetus subsp. venerealis 84-112 (part 1 of 5)
KEGG pathway cfz01100
Organism: Campylobacter fetus subsp. venerealis 84-112 (Prokaryotes > Bacteria > Campylobacterota > Campylobacter)
The steps and any description are KEGG's general ones. This genome's genes are matched to them by orthology.
Class: Pathway map

[Fatty acid biosynthesis, elongation (module M00083, complete in this genome)]
1. Acetyl-[acyl-carrier protein] + Malonyl-[acyl-carrier protein] <=> Acetoacetyl-[acp]. Acetyl-[acyl-carrier protein] + Malonyl-[acyl-carrier protein] <=> Acetoacetyl-[acp] + CO2 + Acyl-carrier protein (R04355, EC 2.3.1.179). Catalysed by 3-oxoacyl-[acyl-carrier-protein] synthase II: CSG_15010.
2. Acetoacetyl-[acp] <=> (3R)-3-Hydroxybutanoyl-[acyl-carrier protein]. (3R)-3-Hydroxybutanoyl-[acyl-carrier protein] + NADP+ <=> Acetoacetyl-[acp] + NADPH + H+ (R04533, EC 1.1.1.100). Catalysed by 3-oxoacyl-[acyl-carrier protein] reductase: CSG_14990.
3. (3R)-3-Hydroxybutanoyl-[acyl-carrier protein] <=> But-2-enoyl-[acyl-carrier protein]. (3R)-3-Hydroxybutanoyl-[acyl-carrier protein] <=> But-2-enoyl-[acyl-carrier protein] + H2O (R04428, EC 4.2.1.59). Catalysed by 3-hydroxyacyl-[acyl-carrier-protein] dehydratase: CSG_3940.
4. But-2-enoyl-[acyl-carrier protein] <=> Butyryl-[acp]. Butyryl-[acp] + NAD+ <=> But-2-enoyl-[acyl-carrier protein] + NADH + H+ (R04429, EC 1.3.1.9). Catalysed by enoyl-[acyl-carrier protein] reductase I: CSG_15660. Alternatively: Butyryl-[acp] + NADP+ <=> But-2-enoyl-[acyl-carrier protein] + NADPH + H+ (R04430, EC 1.3.1.10). Catalysed by enoyl-[acyl-carrier protein] reductase I: CSG_15660.
5. Butyryl-[acp] + Malonyl-[acyl-carrier protein] <=> 3-Oxohexanoyl-[acp]. Butyryl-[acp] + Malonyl-[acyl-carrier protein] <=> 3-Oxohexanoyl-[acp] + CO2 + Acyl-carrier protein (R04952, EC 2.3.1.179). Catalysed by 3-oxoacyl-[acyl-carrier-protein] synthase II: CSG_15010.
6. 3-Oxohexanoyl-[acp] <=> (3R)-3-Hydroxyhexanoyl-[acyl-carrier protein]. (3R)-3-Hydroxyhexanoyl-[acyl-carrier protein] + NADP+ <=> 3-Oxohexanoyl-[acp] + NADPH + H+ (R04953, EC 1.1.1.100). Catalysed by 3-oxoacyl-[acyl-carrier protein] reductase: CSG_14990.
7. (3R)-3-Hydroxyhexanoyl-[acyl-carrier protein] <=> trans-Hex-2-enoyl-[acp]. (3R)-3-Hydroxyhexanoyl-[acyl-carrier protein] <=> trans-Hex-2-enoyl-[acp] + H2O (R04954, EC 4.2.1.59). Catalysed by 3-hydroxyacyl-[acyl-carrier-protein] dehydratase: CSG_3940.
8. trans-Hex-2-enoyl-[acp] <=> Hexanoyl-[acp]. Hexanoyl-[acp] + NAD+ <=> trans-Hex-2-enoyl-[acp] + NADH + H+ (R04955, EC 1.3.1.9). Catalysed by enoyl-[acyl-carrier protein] reductase I: CSG_15660. Alternatively: Hexanoyl-[acp] + NADP+ <=> trans-Hex-2-enoyl-[acp] + NADPH + H+ (R04956, EC 1.3.1.10). Catalysed by enoyl-[acyl-carrier protein] reductase I: CSG_15660.
9. Hexanoyl-[acp] + Malonyl-[acyl-carrier protein] <=> 3-Oxooctanoyl-[acp]. Hexanoyl-[acp] + Malonyl-[acyl-carrier protein] <=> 3-Oxooctanoyl-[acp] + CO2 + Acyl-carrier protein (R04957, EC 2.3.1.179). Catalysed by 3-oxoacyl-[acyl-carrier-protein] synthase II: CSG_15010.
10. 3-Oxooctanoyl-[acp] <=> (3R)-3-Hydroxyoctanoyl-[acyl-carrier protein]. (3R)-3-Hydroxyoctanoyl-[acyl-carrier protein] + NADP+ <=> 3-Oxooctanoyl-[acp] + NADPH + H+ (R04536, EC 1.1.1.100). Catalysed by 3-oxoacyl-[acyl-carrier protein] reductase: CSG_14990.
11. (3R)-3-Hydroxyoctanoyl-[acyl-carrier protein] <=> trans-Oct-2-enoyl-[acp]. (3R)-3-Hydroxyoctanoyl-[acyl-carrier protein] <=> trans-Oct-2-enoyl-[acp] + H2O (R04537, EC 4.2.1.59). Catalysed by 3-hydroxyacyl-[acyl-carrier-protein] dehydratase: CSG_3940.
12. trans-Oct-2-enoyl-[acp] <=> Octanoyl-[acp]. Octanoyl-[acp] + NAD+ <=> trans-Oct-2-enoyl-[acp] + NADH + H+ (R04958, EC 1.3.1.9). Catalysed by enoyl-[acyl-carrier protein] reductase I: CSG_15660. Alternatively: Octanoyl-[acp] + NADP+ <=> trans-Oct-2-enoyl-[acp] + NADPH + H+ (R04959, EC 1.3.1.10). Catalysed by enoyl-[acyl-carrier protein] reductase I: CSG_15660.
13. Octanoyl-[acp] + Malonyl-[acyl-carrier protein] <=> 3-Oxodecanoyl-[acp]. Octanoyl-[acp] + Malonyl-[acyl-carrier protein] <=> 3-Oxodecanoyl-[acp] + CO2 + Acyl-carrier protein (R04960, EC 2.3.1.179). Catalysed by 3-oxoacyl-[acyl-carrier-protein] synthase II: CSG_15010.
14. 3-Oxodecanoyl-[acp] <=> (3R)-3-Hydroxydecanoyl-[acyl-carrier protein]. (3R)-3-Hydroxydecanoyl-[acyl-carrier protein] + NADP+ <=> 3-Oxodecanoyl-[acp] + NADPH (R04534, EC 1.1.1.100). Catalysed by 3-oxoacyl-[acyl-carrier protein] reductase: CSG_14990.
15. (3R)-3-Hydroxydecanoyl-[acyl-carrier protein] <=> trans-Dec-2-enoyl-[acp]. (3R)-3-Hydroxydecanoyl-[acyl-carrier protein] <=> trans-Dec-2-enoyl-[acp] + H2O (R04535, EC 4.2.1.59). Catalysed by 3-hydroxyacyl-[acyl-carrier-protein] dehydratase: CSG_3940.
16. trans-Dec-2-enoyl-[acp] <=> Decanoyl-[acp]. Decanoyl-[acp] + NAD+ <=> trans-Dec-2-enoyl-[acp] + NADH + H+ (R04961, EC 1.3.1.9). Catalysed by enoyl-[acyl-carrier protein] reductase I: CSG_15660. Alternatively: Decanoyl-[acp] + NADP+ <=> trans-Dec-2-enoyl-[acp] + NADPH + H+ (R04962, EC 1.3.1.10). Catalysed by enoyl-[acyl-carrier protein] reductase I: CSG_15660.
17. Decanoyl-[acp] + Malonyl-[acyl-carrier protein] <=> 3-Oxododecanoyl-[acp]. Decanoyl-[acp] + Malonyl-[acyl-carrier protein] <=> 3-Oxododecanoyl-[acp] + CO2 + Acyl-carrier protein (R04963, EC 2.3.1.179). Catalysed by 3-oxoacyl-[acyl-carrier-protein] synthase II: CSG_15010.
18. 3-Oxododecanoyl-[acp] <=> (3R)-3-Hydroxydodecanoyl-[acyl-carrier protein]. (3R)-3-Hydroxydodecanoyl-[acyl-carrier protein] + NADP+ <=> 3-Oxododecanoyl-[acp] + NADPH + H+ (R04964, EC 1.1.1.100). Catalysed by 3-oxoacyl-[acyl-carrier protein] reductase: CSG_14990.
19. (3R)-3-Hydroxydodecanoyl-[acyl-carrier protein] <=> trans-Dodec-2-enoyl-[acp]. (3R)-3-Hydroxydodecanoyl-[acyl-carrier protein] <=> trans-Dodec-2-enoyl-[acp] + H2O (R04965, EC 4.2.1.59). Catalysed by 3-hydroxyacyl-[acyl-carrier-protein] dehydratase: CSG_3940.
20. trans-Dodec-2-enoyl-[acp] <=> Dodecanoyl-[acyl-carrier protein]. Dodecanoyl-[acyl-carrier protein] + NAD+ <=> trans-Dodec-2-enoyl-[acp] + NADH + H+ (R04724, EC 1.3.1.9). Catalysed by enoyl-[acyl-carrier protein] reductase I: CSG_15660. Alternatively: Dodecanoyl-[acyl-carrier protein] + NADP+ <=> trans-Dodec-2-enoyl-[acp] + NADPH + H+ (R04725, EC 1.3.1.10). Catalysed by enoyl-[acyl-carrier protein] reductase I: CSG_15660.
21. Dodecanoyl-[acyl-carrier protein] + Malonyl-[acyl-carrier protein] <=> 3-Oxotetradecanoyl-[acp]. Dodecanoyl-[acyl-carrier protein] + Malonyl-[acyl-carrier protein] <=> 3-Oxotetradecanoyl-[acp] + CO2 + Acyl-carrier protein (R04726, EC 2.3.1.179). Catalysed by 3-oxoacyl-[acyl-carrier-protein] synthase II: CSG_15010.
22. 3-Oxotetradecanoyl-[acp] <=> (3R)-3-Hydroxytetradecanoyl-[acyl-carrier protein]. (3R)-3-Hydroxytetradecanoyl-[acyl-carrier protein] + NADP+ <=> 3-Oxotetradecanoyl-[acp] + NADPH + H+ (R04566, EC 1.1.1.100). Catalysed by 3-oxoacyl-[acyl-carrier protein] reductase: CSG_14990.
23. (3R)-3-Hydroxytetradecanoyl-[acyl-carrier protein] <=> trans-Tetradec-2-enoyl-[acp]. (3R)-3-Hydroxytetradecanoyl-[acyl-carrier protein] <=> trans-Tetradec-2-enoyl-[acp] + H2O (R04568, EC 4.2.1.59). Catalysed by 3-hydroxyacyl-[acyl-carrier-protein] dehydratase: CSG_3940.
24. trans-Tetradec-2-enoyl-[acp] <=> Tetradecanoyl-[acp]. Tetradecanoyl-[acp] + NAD+ <=> trans-Tetradec-2-enoyl-[acp] + NADH + H+ (R04966, EC 1.3.1.9). Catalysed by enoyl-[acyl-carrier protein] reductase I: CSG_15660. Alternatively: Tetradecanoyl-[acp] + NADP+ <=> trans-Tetradec-2-enoyl-[acp] + NADPH + H+ (R04967, EC 1.3.1.10). Catalysed by enoyl-[acyl-carrier protein] reductase I: CSG_15660.
25. Tetradecanoyl-[acp] + Malonyl-[acyl-carrier protein] <=> 3-Oxohexadecanoyl-[acp]. Tetradecanoyl-[acp] + Malonyl-[acyl-carrier protein] <=> 3-Oxohexadecanoyl-[acp] + CO2 + Acyl-carrier protein (R04968, EC 2.3.1.179). Catalysed by 3-oxoacyl-[acyl-carrier-protein] synthase II: CSG_15010.
26. 3-Oxohexadecanoyl-[acp] <=> (3R)-3-Hydroxypalmitoyl-[acyl-carrier protein]. (3R)-3-Hydroxypalmitoyl-[acyl-carrier protein] + NADP+ <=> 3-Oxohexadecanoyl-[acp] + NADPH + H+ (R04543, EC 1.1.1.100). Catalysed by 3-oxoacyl-[acyl-carrier protein] reductase: CSG_14990.
27. (3R)-3-Hydroxypalmitoyl-[acyl-carrier protein] <=> trans-Hexadec-2-enoyl-[acp]. (3R)-3-Hydroxypalmitoyl-[acyl-carrier protein] <=> trans-Hexadec-2-enoyl-[acp] + H2O (R04544, EC 4.2.1.59). Catalysed by 3-hydroxyacyl-[acyl-carrier-protein] dehydratase: CSG_3940.
28. trans-Hexadec-2-enoyl-[acp] <=> Hexadecanoyl-[acp]. Hexadecanoyl-[acp] + NAD+ <=> trans-Hexadec-2-enoyl-[acp] + NADH + H+ (R04969, EC 1.3.1.9). Catalysed by enoyl-[acyl-carrier protein] reductase I: CSG_15660. Alternatively: Hexadecanoyl-[acp] + NADP+ <=> trans-Hexadec-2-enoyl-[acp] + NADPH + H+ (R04970, EC 1.3.1.10). Catalysed by enoyl-[acyl-carrier protein] reductase I: CSG_15660.

[Valine/isoleucine biosynthesis, pyruvate => valine / 2-oxobutanoate => isoleucine (module M00019, complete in this genome)]
1. Pyruvate <=> (S)-2-Acetolactate. (S)-2-Acetolactate + CO2 <=> 2 Pyruvate (R00226, EC 2.2.1.6). Catalysed by acetolactate synthase I/II/III large subunit: CSG_11740; acetolactate synthase I/III small subunit: CSG_11730.
2. (S)-2-Acetolactate <=> 3-Hydroxy-3-methyl-2-oxobutanoic acid (R05071, EC 1.1.1.86). Catalysed by ketol-acid reductoisomerase: CSG_8680.
3. 3-Hydroxy-3-methyl-2-oxobutanoic acid => (R)-2,3-Dihydroxy-3-methylbutanoate. (R)-2,3-Dihydroxy-3-methylbutanoate + NADP+ <=> 3-Hydroxy-3-methyl-2-oxobutanoic acid + NADPH + H+ (R04440, EC 1.1.1.86). Catalysed by ketol-acid reductoisomerase: CSG_8680.
- Alternative to steps 2-3: (S)-2-Acetolactate => (R)-2,3-Dihydroxy-3-methylbutanoate. (R)-2,3-Dihydroxy-3-methylbutanoate + NADP+ <=> (S)-2-Acetolactate + NADPH + H+ (R04439, EC 1.1.1.86). Catalysed by ketol-acid reductoisomerase: CSG_8680.
4. (R)-2,3-Dihydroxy-3-methylbutanoate <=> 3-Methyl-2-oxobutanoic acid. (R)-2,3-Dihydroxy-3-methylbutanoate <=> 3-Methyl-2-oxobutanoic acid + H2O (R04441, EC 4.2.1.9). Catalysed by dihydroxy-acid dehydratase: CSG_18820.
5. 3-Methyl-2-oxobutanoic acid <=> L-Valine. L-Valine + 2-Oxoglutarate <=> 3-Methyl-2-oxobutanoic acid + L-Glutamate (R01214, EC 2.6.1.42). Catalysed by branched-chain amino acid aminotransferase: CSG_3850.
6. New starting compound: 2-Oxobutanoate <=> (S)-2-Aceto-2-hydroxybutanoate. Pyruvate + 2-Oxobutanoate <=> (S)-2-Aceto-2-hydroxybutanoate + CO2 (R08648, EC 2.2.1.6). Catalysed by acetolactate synthase I/II/III large subunit: CSG_11740; acetolactate synthase I/III small subunit: CSG_11730.
7. (S)-2-Aceto-2-hydroxybutanoate <=> (R)-3-Hydroxy-3-methyl-2-oxopentanoate (R05069, EC 1.1.1.86). Catalysed by ketol-acid reductoisomerase: CSG_8680.
8. (R)-3-Hydroxy-3-methyl-2-oxopentanoate => (R)-2,3-Dihydroxy-3-methylpentanoate. (R)-2,3-Dihydroxy-3-methylpentanoate + NADP+ <=> (R)-3-Hydroxy-3-methyl-2-oxopentanoate + NADPH + H+ (R05068, EC 1.1.1.86). Catalysed by ketol-acid reductoisomerase: CSG_8680.
9. (R)-2,3-Dihydroxy-3-methylpentanoate <=> (S)-3-Methyl-2-oxopentanoic acid. (R)-2,3-Dihydroxy-3-methylpentanoate <=> (S)-3-Methyl-2-oxopentanoic acid + H2O (R05070, EC 4.2.1.9). Catalysed by dihydroxy-acid dehydratase: CSG_18820.
10. (S)-3-Methyl-2-oxopentanoic acid <=> L-Isoleucine. L-Isoleucine + 2-Oxoglutarate <=> (S)-3-Methyl-2-oxopentanoic acid + L-Glutamate (R02199, EC 2.6.1.42). Catalysed by branched-chain amino acid aminotransferase: CSG_3850.

[Histidine biosynthesis, PRPP => histidine (module M00026, complete in this genome)]
1. 5-Phospho-alpha-D-ribose 1-diphosphate <=> 1-(5-Phospho-D-ribosyl)-ATP. 1-(5-Phospho-D-ribosyl)-ATP + Diphosphate <=> ATP + 5-Phospho-alpha-D-ribose 1-diphosphate (R01071, EC 2.4.2.17). Catalysed by ATP phosphoribosyltransferase: CSG_8420.
2. 1-(5-Phospho-D-ribosyl)-ATP <=> Phosphoribosyl-AMP. 1-(5-Phospho-D-ribosyl)-ATP + H2O <=> Phosphoribosyl-AMP + Diphosphate (R04035, EC 3.6.1.31). Catalysed by phosphoribosyl-AMP cyclohydrolase / phosphoribosyl-ATP pyrophosphohydrolase: CSG_3830.
3. Phosphoribosyl-AMP <=> 5-(5-Phospho-D-ribosylaminoformimino)-1-(5-phosphoribosyl)-imidazole-4-carboxamide. Phosphoribosyl-AMP + H2O <=> 5-(5-Phospho-D-ribosylaminoformimino)-1-(5-phosphoribosyl)-imidazole-4-carboxamide (R04037, EC 3.5.4.19). Catalysed by phosphoribosyl-AMP cyclohydrolase / phosphoribosyl-ATP pyrophosphohydrolase: CSG_3830.
4. 5-(5-Phospho-D-ribosylaminoformimino)-1-(5-phosphoribosyl)-imidazole-4-carboxamide <=> N-(5'-Phospho-D-1'-ribulosylformimino)-5-amino-1-(5''-phospho-D-ribosyl)-4-imidazolecarboxamide (R04640, EC 5.3.1.16). Catalysed by phosphoribosylformimino-5-aminoimidazole carboxamide ribotide isomerase: CSG_14900.
5. N-(5'-Phospho-D-1'-ribulosylformimino)-5-amino-1-(5''-phospho-D-ribosyl)-4-imidazolecarboxamide <=> D-erythro-1-(Imidazol-4-yl)glycerol 3-phosphate. N-(5'-Phospho-D-1'-ribulosylformimino)-5-amino-1-(5''-phospho-D-ribosyl)-4-imidazolecarboxamide + L-Glutamine <=> D-erythro-1-(Imidazol-4-yl)glycerol 3-phosphate + 1-(5'-Phosphoribosyl)-5-amino-4-imidazolecarboxamide + L-Glutamate (R04558, EC 4.3.2.10). Catalysed by imidazole glycerol-phosphate synthase subunit HisF: CSG_19820; imidazole glycerol-phosphate synthase subunit HisH: CSG_14910.
6. D-erythro-1-(Imidazol-4-yl)glycerol 3-phosphate <=> 3-(Imidazol-4-yl)-2-oxopropyl phosphate. D-erythro-1-(Imidazol-4-yl)glycerol 3-phosphate <=> 3-(Imidazol-4-yl)-2-oxopropyl phosphate + H2O (R03457, EC 4.2.1.19). Catalysed by imidazoleglycerol-phosphate dehydratase: CSG_8040.
7. 3-(Imidazol-4-yl)-2-oxopropyl phosphate <=> L-Histidinol phosphate. L-Histidinol phosphate + 2-Oxoglutarate <=> 3-(Imidazol-4-yl)-2-oxopropyl phosphate + L-Glutamate (R03243, EC 2.6.1.9). Catalysed by histidinol-phosphate aminotransferase: CSG_3500.
8. L-Histidinol phosphate <=> L-Histidinol. L-Histidinol phosphate + H2O <=> L-Histidinol + Orthophosphate (R03013, EC 3.1.3.15). Catalysed by histidinol-phosphatase (PHP family): CSG_9420.
9. L-Histidinol <=> L-Histidinal. L-Histidinol + NAD+ <=> L-Histidinal + NADH + H+ (R03012, EC 1.1.1.23). Catalysed by histidinol dehydrogenase: CSG_1650.
10. L-Histidinal <=> L-Histidine. L-Histidinal + H2O + NAD+ <=> L-Histidine + NADH + H+ (R01163, EC 1.1.1.23). Catalysed by histidinol dehydrogenase: CSG_1650.

[Lysine biosynthesis, succinyl-DAP pathway, aspartate => lysine (module M00016, complete in this genome)]
1. L-Aspartate <=> 4-Phospho-L-aspartate. ATP + L-Aspartate <=> ADP + 4-Phospho-L-aspartate (R00480, EC 2.7.2.4). Catalysed by aspartate kinase: CSG_8790.
2. 4-Phospho-L-aspartate <=> L-Aspartate 4-semialdehyde. L-Aspartate 4-semialdehyde + Orthophosphate + NADP+ <=> 4-Phospho-L-aspartate + NADPH + H+ (R02291, EC 1.2.1.11). Catalysed by aspartate-semialdehyde dehydrogenase: CSG_15950.
3. L-Aspartate 4-semialdehyde <=> (2S,4S)-4-Hydroxy-2,3,4,5-tetrahydrodipicolinate. L-Aspartate 4-semialdehyde + Pyruvate <=> (2S,4S)-4-Hydroxy-2,3,4,5-tetrahydrodipicolinate + H2O (R10147, EC 4.3.3.7). Catalysed by 4-hydroxy-tetrahydrodipicolinate synthase: CSG_12060.
4. (2S,4S)-4-Hydroxy-2,3,4,5-tetrahydrodipicolinate <=> 2,3,4,5-Tetrahydrodipicolinate. 2,3,4,5-Tetrahydrodipicolinate + NAD+ + H2O <=> (2S,4S)-4-Hydroxy-2,3,4,5-tetrahydrodipicolinate + NADH + H+ (R04198, EC 1.17.1.8). Catalysed by 4-hydroxy-tetrahydrodipicolinate reductase: CSG_3790. Alternatively: 2,3,4,5-Tetrahydrodipicolinate + NADP+ + H2O <=> (2S,4S)-4-Hydroxy-2,3,4,5-tetrahydrodipicolinate + NADPH + H+ (R04199, EC 1.17.1.8). Catalysed by 4-hydroxy-tetrahydrodipicolinate reductase: CSG_3790.
5. 2,3,4,5-Tetrahydrodipicolinate <=> N-Succinyl-2-L-amino-6-oxoheptanedioate. Succinyl-CoA + 2,3,4,5-Tetrahydrodipicolinate + H2O <=> CoA + N-Succinyl-2-L-amino-6-oxoheptanedioate (R04365, EC 2.3.1.117). Catalysed by 2,3,4,5-tetrahydropyridine-2,6-dicarboxylate N-succinyltransferase: CSG_4920.
6. N-Succinyl-2-L-amino-6-oxoheptanedioate <=> N-Succinyl-LL-2,6-diaminoheptanedioate. N-Succinyl-LL-2,6-diaminoheptanedioate + 2-Oxoglutarate <=> N-Succinyl-2-L-amino-6-oxoheptanedioate + L-Glutamate (R04475, EC 2.6.1.17). Catalysed by acetylornithine/N-succinyldiaminopimelate aminotransferase: CSG_10670.
7. N-Succinyl-LL-2,6-diaminoheptanedioate <=> LL-2,6-Diaminoheptanedioate. N-Succinyl-LL-2,6-diaminoheptanedioate + H2O <=> Succinate + LL-2,6-Diaminoheptanedioate (R02734, EC 3.5.1.18). Catalysed by succinyl-diaminopimelate desuccinylase: CSG_6550.
8. LL-2,6-Diaminoheptanedioate <=> meso-2,6-Diaminoheptanedioate (R02735, EC 5.1.1.7). Catalysed by diaminopimelate epimerase: CSG_19440.
9. meso-2,6-Diaminoheptanedioate <=> L-Lysine. meso-2,6-Diaminoheptanedioate <=> L-Lysine + CO2 (R00451, EC 4.1.1.20). Catalysed by diaminopimelate decarboxylase: CSG_3530.

[Pimeloyl-ACP biosynthesis, BioC-BioH pathway, malonyl-ACP => pimeloyl-ACP (module M00572, complete in this genome)]
1. Malonyl-[acyl-carrier protein] <=> Malonyl-[acp] methyl ester. S-Adenosyl-L-methionine + Malonyl-[acyl-carrier protein] <=> S-Adenosyl-L-homocysteine + Malonyl-[acp] methyl ester (R09543, EC 2.1.1.197). Catalysed by malonyl-CoA O-methyltransferase: CSG_860.
2. Malonyl-[acp] methyl ester <=> 3-Ketoglutaryl-[acp] methyl ester. Malonyl-[acp] methyl ester + Malonyl-[acyl-carrier protein] <=> 3-Ketoglutaryl-[acp] methyl ester + CO2 + Acyl-carrier protein (R10115, EC 2.3.1.179). Catalysed by 3-oxoacyl-[acyl-carrier-protein] synthase II: CSG_15010.
3. 3-Ketoglutaryl-[acp] methyl ester <=> 3-Hydroxyglutaryl-[acp] methyl ester. 3-Ketoglutaryl-[acp] methyl ester + NADPH + H+ <=> 3-Hydroxyglutaryl-[acp] methyl ester + NADP+ (R10116, EC 1.1.1.100). Catalysed by 3-oxoacyl-[acyl-carrier protein] reductase: CSG_14990.
4. 3-Hydroxyglutaryl-[acp] methyl ester <=> Enoylglutaryl-[acp] methyl ester. 3-Hydroxyglutaryl-[acp] methyl ester <=> Enoylglutaryl-[acp] methyl ester + H2O (R10117, EC 4.2.1.59). Catalysed by 3-hydroxyacyl-[acyl-carrier-protein] dehydratase: CSG_3940.
5. Enoylglutaryl-[acp] methyl ester <=> Glutaryl-[acp] methyl ester. Enoylglutaryl-[acp] methyl ester + NADPH + H+ <=> Glutaryl-[acp] methyl ester + NADP+ (R10118, EC 1.3.1.10). Catalysed by enoyl-[acyl-carrier protein] reductase I: CSG_15660.
6. Glutaryl-[acp] methyl ester <=> 3-Ketopimeloyl-[acp] methyl ester. Glutaryl-[acp] methyl ester + Malonyl-[acyl-carrier protein] <=> 3-Ketopimeloyl-[acp] methyl ester + CO2 + Acyl-carrier protein (R10119, EC 2.3.1.179). Catalysed by 3-oxoacyl-[acyl-carrier-protein] synthase II: CSG_15010.
7. 3-Ketopimeloyl-[acp] methyl ester <=> 3-Hydroxypimeloyl-[acp] methyl ester. 3-Ketopimeloyl-[acp] methyl ester + NADPH + H+ <=> 3-Hydroxypimeloyl-[acp] methyl ester + NADP+ (R10120, EC 1.1.1.100). Catalysed by 3-oxoacyl-[acyl-carrier protein] reductase: CSG_14990.
8. 3-Hydroxypimeloyl-[acp] methyl ester <=> Enoylpimeloyl-[acp] methyl ester. 3-Hydroxypimeloyl-[acp] methyl ester <=> Enoylpimeloyl-[acp] methyl ester + H2O (R10121, EC 4.2.1.59). Catalysed by 3-hydroxyacyl-[acyl-carrier-protein] dehydratase: CSG_3940.
9. Enoylpimeloyl-[acp] methyl ester <=> Pimeloyl-[acyl-carrier protein] methyl ester. Enoylpimeloyl-[acp] methyl ester + NADPH + H+ <=> Pimeloyl-[acyl-carrier protein] methyl ester + NADP+ (R10122, EC 1.3.1.10). Catalysed by enoyl-[acyl-carrier protein] reductase I: CSG_15660.
10. Pimeloyl-[acyl-carrier protein] methyl ester <=> Pimeloyl-[acyl-carrier protein]. Pimeloyl-[acyl-carrier protein] methyl ester + H2O <=> Pimeloyl-[acyl-carrier protein] + Methanol (R09725, EC 3.1.1.85). Catalysed by pimeloyl-[acyl-carrier protein] methyl ester esterase: CSG_870.

[Deoxyribonucleotide biosynthesis, ADP/GDP/CDP/UDP => dATP/dGTP/dCTP/dUTP (module M00053, complete in this genome)]
1. ADP <=> dADP. dADP + Thioredoxin disulfide + H2O <=> Thioredoxin + ADP (R02017, EC 1.17.4.1). Catalysed by ribonucleoside-diphosphate reductase alpha chain: CSG_19880; ribonucleoside-diphosphate reductase beta chain: CSG_300.
2. dADP <=> dATP. ATP + dADP <=> ADP + dATP (R01137, EC 2.7.4.6). Catalysed by nucleoside-diphosphate kinase: CSG_3150.
3. New starting compound: GDP <=> dGDP. dGDP + Thioredoxin disulfide + H2O <=> GDP + Thioredoxin (R02019, EC 1.17.4.1). Catalysed by ribonucleoside-diphosphate reductase alpha chain: CSG_19880; ribonucleoside-diphosphate reductase beta chain: CSG_300.
4. dGDP <=> dGTP. ATP + dGDP <=> ADP + dGTP (R01857, EC 2.7.4.6). Catalysed by nucleoside-diphosphate kinase: CSG_3150.
5. New starting compound: CDP <=> dCDP. dCDP + Thioredoxin disulfide + H2O <=> Thioredoxin + CDP (R02024, EC 1.17.4.1). Catalysed by ribonucleoside-diphosphate reductase alpha chain: CSG_19880; ribonucleoside-diphosphate reductase beta chain: CSG_300.
6. dCDP <=> dCTP. ATP + dCDP <=> ADP + dCTP (R02326, EC 2.7.4.6). Catalysed by nucleoside-diphosphate kinase: CSG_3150.
7. New starting compound: UDP <=> dUDP. dUDP + Thioredoxin disulfide + H2O <=> Thioredoxin + UDP (R02018, EC 1.17.4.1). Catalysed by ribonucleoside-diphosphate reductase alpha chain: CSG_19880; ribonucleoside-diphosphate reductase beta chain: CSG_300.
8. dUDP <=> dUTP. ATP + dUDP <=> ADP + dUTP (R02331, EC 2.7.4.6). Catalysed by nucleoside-diphosphate kinase: CSG_3150.

[Gluconeogenesis, oxaloacetate => fructose-6P (module M00003, complete in this genome)]
1. Oxaloacetate <=> Phosphoenolpyruvate. ATP + Oxaloacetate <=> ADP + Phosphoenolpyruvate + CO2 (R00341, EC 4.1.1.49). Catalysed by phosphoenolpyruvate carboxykinase (ATP): CSG_14420.
2. Phosphoenolpyruvate <=> 2-Phospho-D-glycerate. 2-Phospho-D-glycerate <=> Phosphoenolpyruvate + H2O (R00658, EC 4.2.1.11). Catalysed by enolase 1/2/3: CSG_2840.
3. 2-Phospho-D-glycerate <=> 3-Phospho-D-glycerate (R01518, EC 5.4.2.12). Catalysed by 2,3-bisphosphoglycerate-independent phosphoglycerate mutase: CSG_14980.
4. 3-Phospho-D-glycerate <=> 3-Phospho-D-glyceroyl phosphate. ATP + 3-Phospho-D-glycerate <=> ADP + 3-Phospho-D-glyceroyl phosphate (R01512, EC 2.7.2.3). Catalysed by phosphoglycerate kinase: CSG_15680.
5. 3-Phospho-D-glyceroyl phosphate <=> D-Glyceraldehyde 3-phosphate. D-Glyceraldehyde 3-phosphate + Orthophosphate + NAD+ <=> 3-Phospho-D-glyceroyl phosphate + NADH + H+ (R01061, EC 1.2.1.12). Catalysed by glyceraldehyde 3-phosphate dehydrogenase (phosphorylating): CSG_15690.
6. D-Glyceraldehyde 3-phosphate <=> Glycerone phosphate (R01015, EC 5.3.1.1). Catalysed by triosephosphate isomerase (TIM): CSG_15670.
7. Glycerone phosphate + D-Glyceraldehyde 3-phosphate <=> D-Fructose 1,6-bisphosphate. D-Fructose 1,6-bisphosphate <=> Glycerone phosphate + D-Glyceraldehyde 3-phosphate (R01068, EC 4.1.2.13). Catalysed by fructose-bisphosphate aldolase, class II: CSG_1610.
8. D-Fructose 1,6-bisphosphate <=> D-Fructose 6-phosphate. D-Fructose 1,6-bisphosphate + H2O <=> D-Fructose 6-phosphate + Orthophosphate (R00762, EC 3.1.3.11). Catalysed by fructose-1,6-bisphosphatase I: CSG_11960.

[PreQ1 biosynthesis, GTP => 7-Aminomethyl-7-deazaguanine (module M00988, complete in this genome)]
1. GTP <=> Formamidopyrimidine nucleoside triphosphate. GTP + H2O <=> Formamidopyrimidine nucleoside triphosphate (R00428, EC 3.5.4.16). Catalysed by GTP cyclohydrolase IA: CSG_18230; GTP cyclohydrolase I: CSG_9480.
2. Formamidopyrimidine nucleoside triphosphate <=> 2,5-Diaminopyrimidine nucleoside triphosphate. Formamidopyrimidine nucleoside triphosphate + H2O <=> 2,5-Diaminopyrimidine nucleoside triphosphate + Formate (R05046, EC 3.5.4.16). Catalysed by GTP cyclohydrolase IA: CSG_18230; GTP cyclohydrolase I: CSG_9480.
3. 2,5-Diaminopyrimidine nucleoside triphosphate <=> 2,5-Diamino-6-(5'-triphosphoryl-3',4'-trihydroxy-2'-oxopentyl)-amino-4-oxopyrimidine (R05048, EC 3.5.4.16). Catalysed by GTP cyclohydrolase IA: CSG_18230; GTP cyclohydrolase I: CSG_9480.
4. 2,5-Diamino-6-(5'-triphosphoryl-3',4'-trihydroxy-2'-oxopentyl)-amino-4-oxopyrimidine <=> 7,8-Dihydroneopterin 3'-triphosphate. 7,8-Dihydroneopterin 3'-triphosphate + H2O <=> 2,5-Diamino-6-(5'-triphosphoryl-3',4'-trihydroxy-2'-oxopentyl)-amino-4-oxopyrimidine (R04639, EC 3.5.4.16). Catalysed by GTP cyclohydrolase IA: CSG_18230; GTP cyclohydrolase I: CSG_9480.
5. 7,8-Dihydroneopterin 3'-triphosphate <=> 6-Carboxy-5,6,7,8-tetrahydropterin. 7,8-Dihydroneopterin 3'-triphosphate + H2O <=> 6-Carboxy-5,6,7,8-tetrahydropterin + Acetaldehyde + Triphosphate (R09959, EC 4.1.2.50). Catalysed by 6-pyruvoyltetrahydropterin/6-carboxytetrahydropterin synthase: CSG_3060.
6. 6-Carboxy-5,6,7,8-tetrahydropterin <=> 7-Carboxy-7-carbaguanine. 6-Carboxy-5,6,7,8-tetrahydropterin <=> 7-Carboxy-7-carbaguanine + Ammonia (R10002, EC 4.3.99.3). Catalysed by 7-carboxy-7-deazaguanine synthase: CSG_3040.
7. 7-Carboxy-7-carbaguanine <=> 7-Cyano-7-carbaguanine. 2 ATP + Ammonia + 7-Carboxy-7-carbaguanine <=> 2 AMP + 2 Diphosphate + 7-Cyano-7-carbaguanine (R09978, EC 6.3.4.20). Catalysed by 7-cyano-7-deazaguanine synthase: CSG_1060.
8. 7-Cyano-7-carbaguanine <=> 7-Aminomethyl-7-carbaguanine. 7-Aminomethyl-7-carbaguanine + 2 NADP+ <=> 7-Cyano-7-carbaguanine + 2 NADPH + 2 H+ (R07605, EC 1.7.1.13). Catalysed by 7-cyano-7-deazaguanine reductase: CSG_50.

[Shikimate pathway, phosphoenolpyruvate + erythrose-4P => chorismate (module M00022, complete in this genome)]
1. Phosphoenolpyruvate + D-Erythrose 4-phosphate <=> 2-Dehydro-3-deoxy-D-arabino-heptonate 7-phosphate. Phosphoenolpyruvate + D-Erythrose 4-phosphate + H2O <=> 2-Dehydro-3-deoxy-D-arabino-heptonate 7-phosphate + Orthophosphate (R01826, EC 2.5.1.54). Catalysed by 3-deoxy-7-phosphoheptulonate synthase: CSG_6610.
2. 2-Dehydro-3-deoxy-D-arabino-heptonate 7-phosphate <=> 3-Dehydroquinate. 2-Dehydro-3-deoxy-D-arabino-heptonate 7-phosphate <=> 3-Dehydroquinate + Orthophosphate (R03083, EC 4.2.3.4). Catalysed by 3-dehydroquinate synthase: CSG_11350.
3. 3-Dehydroquinate <=> 3-Dehydroshikimate. 3-Dehydroquinate <=> 3-Dehydroshikimate + H2O (R03084, EC 4.2.1.10). Catalysed by 3-dehydroquinate dehydratase II: CSG_16400.
4. 3-Dehydroshikimate <=> Shikimate. Shikimate + NADP+ <=> 3-Dehydroshikimate + NADPH + H+ (R02413, EC 1.1.1.25). Catalysed by shikimate dehydrogenase: CSG_8550.
5. Shikimate <=> Shikimate 3-phosphate. ATP + Shikimate <=> ADP + Shikimate 3-phosphate (R02412, EC 2.7.1.71). Catalysed by shikimate kinase: CSG_14800.
6. Shikimate 3-phosphate <=> 5-O-(1-Carboxyvinyl)-3-phosphoshikimate. Phosphoenolpyruvate + Shikimate 3-phosphate <=> Orthophosphate + 5-O-(1-Carboxyvinyl)-3-phosphoshikimate (R03460, EC 2.5.1.19). Catalysed by 3-phosphoshikimate 1-carboxyvinyltransferase: CSG_13990.
7. 5-O-(1-Carboxyvinyl)-3-phosphoshikimate <=> Chorismate. 5-O-(1-Carboxyvinyl)-3-phosphoshikimate <=> Chorismate + Orthophosphate (R01714, EC 4.2.3.5). Catalysed by chorismate synthase: CSG_18710.

[Citrate cycle, first carbon oxidation, oxaloacetate => 2-oxoglutarate (module M00010, complete in this genome)]
1. Oxaloacetate + Acetyl-CoA <=> Citrate. Citrate + CoA <=> Acetyl-CoA + H2O + Oxaloacetate (R00351, EC 2.3.3.1). Catalysed by citrate synthase: CSG_2610.
2. Citrate <=> Isocitrate. Citrate <=> cis-Aconitate + H2O (R01325, EC 4.2.1.3). Catalysed by aconitate hydratase 2 / 2-methylisocitrate dehydratase: CSG_9970. Then: Isocitrate <=> cis-Aconitate + H2O (R01900, EC 4.2.1.3). Catalysed by aconitate hydratase 2 / 2-methylisocitrate dehydratase: CSG_9970. Alternatively: Citrate <=> Isocitrate (R01324, EC 4.2.1.3). Catalysed by aconitate hydratase 2 / 2-methylisocitrate dehydratase: CSG_9970.
3. Isocitrate <=> 2-Oxoglutarate. Isocitrate + NADP+ <=> Oxalosuccinate + NADPH + H+ (R01899, EC 1.1.1.42). Catalysed by isocitrate dehydrogenase: Isocitrate dehydrogenase [NADP] (CSG_10790). Then: Oxalosuccinate <=> 2-Oxoglutarate + CO2 (R00268, EC 1.1.1.42). Catalysed by isocitrate dehydrogenase: Isocitrate dehydrogenase [NADP]. Alternatively: Isocitrate + NADP+ <=> 2-Oxoglutarate + CO2 + NADPH + H+ (R00267, EC 1.1.1.42). Catalysed by isocitrate dehydrogenase: Isocitrate dehydrogenase [NADP].

[UDP-MurNAc biosynthesis, Fru-6P => UDP-MurNAc (module M00995, complete in this genome)]
1. D-Fructose 6-phosphate <=> D-Glucosamine 6-phosphate. L-Glutamine + D-Fructose 6-phosphate <=> L-Glutamate + D-Glucosamine 6-phosphate (R00768, EC 2.6.1.16). Catalysed by glutamine---fructose-6-phosphate transaminase (isomerizing): CSG_2330.
2. D-Glucosamine 6-phosphate <=> alpha-D-Glucosamine 1-phosphate. alpha-D-Glucosamine 1-phosphate <=> D-Glucosamine 6-phosphate (R02060, EC 5.4.2.10). Catalysed by phosphoglucosamine mutase: CSG_18470.
3. alpha-D-Glucosamine 1-phosphate <=> N-Acetyl-alpha-D-glucosamine 1-phosphate. Acetyl-CoA + alpha-D-Glucosamine 1-phosphate <=> CoA + N-Acetyl-alpha-D-glucosamine 1-phosphate (R05332, EC 2.3.1.157). Catalysed by bifunctional UDP-N-acetylglucosamine pyrophosphorylase / glucosamine-1-phosphate N-acetyltransferase: CSG_12390.
4. N-Acetyl-alpha-D-glucosamine 1-phosphate <=> UDP-N-acetyl-alpha-D-glucosamine. UTP + N-Acetyl-alpha-D-glucosamine 1-phosphate <=> Diphosphate + UDP-N-acetyl-alpha-D-glucosamine (R00416, EC 2.7.7.23). Catalysed by bifunctional UDP-N-acetylglucosamine pyrophosphorylase / glucosamine-1-phosphate N-acetyltransferase: CSG_12390.
5. UDP-N-acetyl-alpha-D-glucosamine <=> UDP-N-acetyl-3-(1-carboxyvinyl)-D-glucosamine. Phosphoenolpyruvate + UDP-N-acetyl-alpha-D-glucosamine <=> UDP-N-acetyl-3-(1-carboxyvinyl)-D-glucosamine + Orthophosphate (R00660, EC 2.5.1.7). Catalysed by UDP-N-acetylglucosamine 1-carboxyvinyltransferase: CSG_11020.
6. UDP-N-acetyl-3-(1-carboxyvinyl)-D-glucosamine <=> UDP-N-acetylmuramate. UDP-N-acetylmuramate + NAD+ <=> UDP-N-acetyl-3-(1-carboxyvinyl)-D-glucosamine + NADH + H+ (R03191, EC 1.3.1.98). Catalysed by UDP-N-acetylmuramate dehydrogenase: CSG_2880. Alternatively: UDP-N-acetylmuramate + NADP+ <=> UDP-N-acetyl-3-(1-carboxyvinyl)-D-glucosamine + NADPH + H+ (R03192, EC 1.3.1.98). Catalysed by UDP-N-acetylmuramate dehydrogenase: CSG_2880.

[Tryptophan biosynthesis, chorismate => tryptophan (module M00023, complete in this genome)]
1. Chorismate <=> Anthranilate. Chorismate + Ammonia <=> Anthranilate + Pyruvate + H2O (R00985, EC 4.1.3.27). Catalysed by anthranilate synthase component I: CSG_4300; anthranilate synthase/phosphoribosyltransferase: CSG_4310. Alternatively: Chorismate + L-Glutamine <=> Anthranilate + Pyruvate + L-Glutamate (R00986, EC 4.1.3.27). Catalysed by anthranilate synthase component I: CSG_4300; anthranilate synthase/phosphoribosyltransferase: CSG_4310.
